Lactobacillus johnsonii strain UBA1158 (Tjmoutinho/Lactobacillus): Nicotinate and nicotinamide metabolism
Organism: Lactobacillus johnsonii
8 reactions and 7 genes.
The model file names no subsystems; reactions are grouped by the subsystem or pathway that their identifiers have in BiGG, VMH, KEGG or MetaCyc, so a group may be only a fragment of its pathway.

reaction | equation | compartment | EC | gene rule | PMID
Nicotinamide amidohydrolase | H2O + Nicotinamide -> NH3 + Niacin | cytosol | 3.5.1.19, 3.5.1.4 | 33959_._341_._peg_._1399 | -
Nicotinate D-ribonucleotide:diphosphate phosphoribosyltransferase | PPi + Nicotinate ribonucleotide <-> PRPP + Niacin | cytosol | 2.4.2.11 | 33959_._341_._peg_._1714 | -
Nicotinate-nucleotide:pyrophosphate phosphoribosyltransferase (carboxylating) | H+ + PRPP + Quinolinate -> CO2 + PPi + Nicotinate ribonucleotide | cytosol | 2.4.2.19 | 33959_._341_._peg_._1434 | -
ATP:nicotinamide-nucleotide adenylyltransferase | ATP + Nicotinate ribonucleotide <-> PPi + Deamido-NAD | cytosol | 2.7.7.1, 2.7.7.18 | 33959_._341_._peg_._801 or 33959_._341_._peg_._801 | -
deamido-NAD+:ammonia ligase (AMP-forming) | ATP + NH3 + Deamido-NAD -> NAD + PPi + AMP + 2 H+ | cytosol | 6.3.1.5, 6.3.5.1 | 33959_._341_._peg_._1713 | -
ATP:N-ribosylnicotinamide 5'-phosphotransferase | ATP + N-Ribosylnicotinamide <-> ADP + H+ + Nicotinamide ribonucleotide | cytosol | 2.7.1.22 | 33959_._341_._peg_._213 | -
ATP:nicotinamide-nucleotide adenylyltransferase | ATP + Nicotinamide ribonucleotide <-> NAD + PPi | cytosol | 2.7.7.1, 2.7.7.18 | 33959_._341_._peg_._801 | -
ATP:NAD+ 2'-phosphotransferase | ATP + NAD <-> NADP + ADP + H+ | cytosol | 2.7.1.23 | 33959_._341_._peg_._852 | -

Genes: 33959_._341_._peg_._1434, 33959_._341_._peg_._1399, 33959_._341_._peg_._801, 33959_._341_._peg_._1714, 33959_._341_._peg_._213, 33959_._341_._peg_._852, 33959_._341_._peg_._1713